AGORA2 Romboutsia nov ERR1022375, a genome-scale metabolic model of Romboutsia nov ERR1022375: subsystems with one or two reactions

- acyl carrier protein + Acetyl-CoA <-> Acetyl-ACP + CoA in the cytosol. Acetyl Coenzyme A Acp Transacylase (EC 2.3.1.38), encoded by ERR1022375.contigs.RAST.CDS.1450 and ERR1022375.contigs.RAST.CDS.1445.
- acyl carrier protein + Malonyl-CoA <-> CoA + Malonyl-[acyl-carrier protein] in the cytosol. Malonyl Coenzyme A-Acp Transacylase (EC 2.3.1.85), encoded by ERR1022375.contigs.RAST.CDS.1447.
Subsystem: Fatty acid oxidation

- L-cysteinylglycine + H2O -> L-cysteine + Glycine in the cytosol. Alanyl Aminopeptidase (Cys-Gly) (EC 3.4.11.1, 3.4.11.2, 3.4.11.23, 3.4.13.-, 3.4.13.18), encoded by (ERR1022375.contigs.RAST.CDS.514 or ERR1022375.contigs.RAST.CDS.171) or ERR1022375.contigs.RAST.CDS.1687 or ERR1022375.contigs.RAST.CDS.2418.
- L-cysteinylglycine + L-glutamate -> Reduced glutathione + H2O in the cytosol. Gamma-glutamyltransferase (EC 2.3.2.2), no gene assigned.
Subsystem: Glutathione metabolism

- 3 Oxidized ferredoxin + 3 H2O + Hydrogen sulfide <-> 3 Reduced ferredoxin + 2 H+ + Sulfite in the cytosol. Sulfite reductase (ferredoxin) (EC 1.8.7.1), encoded by ERR1022375.contigs.RAST.CDS.2557 or ERR1022375.contigs.RAST.CDS.1827.
- H+ + NADPH + Oxidized thioredoxin <-> NADP+ + Reduced thioredoxin in the cytosol. Thioredoxin reductase (EC 1.8.1.9), encoded by ERR1022375.contigs.RAST.CDS.476 or ERR1022375.contigs.RAST.CDS.1275 or ERR1022375.contigs.RAST.CDS.304.
Subsystem: Sulfur metabolism

- dTTP + D-Glucose 1-phosphate + H+ -> dTDP-glucose(2-) + Diphosphate in the cytosol. Glucose-1-Phosphate Thymidylyltransferase (EC 2.7.7.24), encoded by ERR1022375.contigs.RAST.CDS.273 or ERR1022375.contigs.RAST.CDS.242 or ERR1022375.contigs.RAST.CDS.1144.
- dTDP-glucose(2-) -> dTDP-4-dehydro-6-deoxy-alpha-D-glucose(2-) + H2O in the cytosol. DTDPglucose 4, 6-Dehydratase (EC 4.2.1.46), encoded by ERR1022375.contigs.RAST.CDS.1143 or ERR1022375.contigs.RAST.CDS.252 or ERR1022375.contigs.RAST.CDS.2543 or ERR1022375.contigs.RAST.CDS.244.
Subsystem: Nucleotide sugar metabolism

- L-Glutamate 5-semialdehyde -> 1-Pyrroline-5-carboxylate + H2O + H+ in the cytosol. L-Glutamate 5-Semialdehyde Dehydratase (Spontaneous), no gene assigned.
- S-Adenosylmethioninamine + Putrescine -> 5-Methylthioadenosine + H+ + Spermidine in the cytosol. Spermidine Synthase (EC 2.5.1.16), encoded by ERR1022375.contigs.RAST.CDS.2581.
Subsystem: Urea cycle

- L-Glutamyl-tRNA(Glu) + H+ + NADPH -> L-Glutamate 1-semialdehyde + NADP+ + tRNA (Glu) in the cytosol. glutamyl-tRNA reductase (EC 1.2.1.70), encoded by ERR1022375.contigs.RAST.CDS.356.
- ATP + L-glutamate + tRNA (Glu) -> AMP + L-Glutamyl-tRNA(Glu) + Diphosphate in the cytosol. Glutamyl-tRNA synthetase (EC 6.1.1.17), encoded by ERR1022375.contigs.RAST.CDS.208.
Subsystem: tRNA Charging

- GTP + H2O -> 7,8-dihydroneopterin 3-triphosphate(4-) + Formate + H+ in the cytosol. GTP Cyclohydrolase I (EC 3.5.4.16), encoded by ERR1022375.contigs.RAST.CDS.3306.
Subsystem: Tetrahydrobiopterin metabolism

- CO2 + H2O <-> H+ + Bicarbonate in the cytosol. Carboxylic Acid Dissociation (EC 4.2.1.1), encoded by ERR1022375.contigs.RAST.CDS.96.
Subsystem: Miscellaneous

- NADH + 2 Nitric oxide + 2 O2 -> H+ + NAD+ + 2 Nitrate in the cytosol. nitric oxide dioxygenase (EC 1.14.12.17), encoded by ERR1022375.contigs.RAST.CDS.3207.
- NADPH + 2 Nitric oxide + 2 O2 -> H+ + NADP+ + 2 Nitrate in the cytosol. nitric oxide dioxygenase (EC 1.14.12.17), encoded by ERR1022375.contigs.RAST.CDS.3207.
Subsystem: Nitrogen metabolism

- 2-Methylnaphthalene + Fumarate -> Naphthyl-2-methyl-succinic acid in the cytosol. Spore photoproduct lyase (EC 4.1.99.-), encoded by ERR1022375.contigs.RAST.CDS.3172.
Subsystem: Naphthalene degradation

- H+ + Oxaloacetate -> CO2 + Pyruvate in the cytosol. Oxaloacetate Decarboxylase (EC 1.1.1.38, 1.1.1.40, 4.1.1.-, 4.1.1.3), encoded by ERR1022375.contigs.RAST.CDS.11 or (ERR1022375.contigs.RAST.CDS.14 or ERR1022375.contigs.RAST.CDS.2544 or ERR1022375.contigs.RAST.CDS.1527).
- ATP + D-glycerate -> 3-Phospho-D-glycerate + ADP + H+ in the cytosol. ATP:(R)-Glycerate 3-Phosphotransferase Ec:2.7.1.31, encoded by ERR1022375.contigs.RAST.CDS.1854 or ERR1022375.contigs.RAST.CDS.45.
Subsystem: Unassigned

- H2O + Diphosphate -> H+ + 2 phosphate in the cytosol. Inorganic Diphosphatase (EC 3.6.1.1), encoded by ERR1022375.contigs.RAST.CDS.1624.
Subsystem: Oxidative phosphorylation

- ATP + Lipoate <-> lipoyl-AMP(1-) + Diphosphate in the cytosol. RE1944 (EC 2.3.1.65), encoded by ERR1022375.contigs.RAST.CDS.1086 or ERR1022375.contigs.RAST.CDS.3318.
Subsystem: Lipoate metabolism

- Isochorismate -> Pyruvate + Salicylic acid, o-Hydroxybenzoic acid in the cytosol. Isochorismate pyruvate-lyase (salicylate-forming) (EC 4.1.99.-), encoded by ERR1022375.contigs.RAST.CDS.3172.
Subsystem: Biosynthesis of siderophore group nonribosomal peptides

- ATP + H2O + Selenide -> AMP + phosphate + Selenophosphate in the cytosol. Selenophosphate Synthase (EC 2.7.9.3), encoded by ERR1022375.contigs.RAST.CDS.2799.
Subsystem: Selenoamino acid metabolism

- 2 H+ + 2 superoxide -> Hydrogen peroxide + O2 in the cytosol. Superoxide Dismutase (EC 1.15.1.1), encoded by ERR1022375.contigs.RAST.CDS.2434.
- Hydrogen peroxide + Reduced thioredoxin -> 2 H2O + Oxidized thioredoxin in the cytosol. hydrogen peroxide reductase (thioredoxin) (EC 1.11.1.7), encoded by ERR1022375.contigs.RAST.CDS.475.
Subsystem: ROS detoxification

- dTDP-4-dehydro-6-deoxy-L-mannose(2-) + H+ + NADPH <-> dTDP-L-rhamnose + NADP+ in the cytosol. dTDP-4-dehydrorhamnose reductase, reversible (EC 1.1.1.133), encoded by ERR1022375.contigs.RAST.CDS.240 or ERR1022375.contigs.RAST.CDS.272 or ERR1022375.contigs.RAST.CDS.1145 or ERR1022375.contigs.RAST.CDS.241.
Subsystem: Lipopolysaccharide biosynthesis

- ATP + L-cysteine + 1-deoxy-D-xylulose 5-phosphate + L-tyrosine -> 4-Hydroxy-benzyl alcohol + 4-Methyl-5-(2-phosphoethyl)-thiazole + L-alanine + AMP + CO2 + H2O + H+ + Diphosphate in the cytosol. thiazole phosphate synthesis, encoded by unknown genes and (ERR1022375.contigs.RAST.CDS.1136 or ERR1022375.contigs.RAST.CDS.3013 or ERR1022375.contigs.RAST.CDS.2645 or ERR1022375.contigs.RAST.CDS.376 or ERR1022375.contigs.RAST.CDS.733 or ERR1022375.contigs.RAST.CDS.1743).
- ATP + Thiamin -> AMP + H+ + Thiamine diphosphate in the cytosol. Thiamin Pyrophosphokinase (Ec 2.7.6.2), encoded by ERR1022375.contigs.RAST.CDS.2915.
Subsystem: Thiamine metabolism